fatty acid elongation -- saturated in an organism or community that the file does not name
Subsystem of output_orthofinder_from_HS (PaulineGHG/aucomana), a genome-scale metabolic model of an organism or community that the file does not name. It holds 5 reactions and 7 genes.

1. beta-hydroxyacyl-(acyl-carrier-protein) dehydratase FabA (3-HYDROXYDECANOYL-ACP-DEHYDR-RXN)
   a (3R)-3-hydroxyacyl-[acyl-carrier protein] => H2O + a trans-2-enoyl-[acyl-carrier protein]  (cytosol)
   Genes: (LF82_0612) or (LF82_0604)

2. enoyl-(acyl-carrier-protein) reductase (NADH) (ENOYL-ACP-REDUCT-NADH-RXN)
   a trans-2-enoyl-[acyl-carrier protein] + NADH + H+ => a 2,3,4-saturated fatty acyl-[acp] + NAD+  (cytosol)
   Genes: LF82_0610

3. 3-oxoacyl-[acyl-carrier-protein] synthase 3 (3-OXOACYL-ACP-SYNTH-RXN)
   a 2,3,4-saturated fatty acyl-[acp] + a malonyl-[acp] + H+ => a 3-oxoacyl-[acp] + CO2 + a soluble [acyl-carrier protein]  (cytosol)
   Genes: (LF82_0607) or (LF82_0605) or (LF82_0609)

4. 3-oxoacyl-(acyl-carrier-protein) reductase (3-OXOACYL-ACP-REDUCT-RXN)
   a 3-oxoacyl-[acp] + NADPH + H+ => a (3R)-3-hydroxyacyl-[acyl-carrier protein] + NADP+  (cytosol)
   Genes: LF82_0608

5. 2,3,4-saturated fatty acyl-[acp] dehydrogenase (ENOYL-ACP-REDUCT-NADPH-RXN)
   NADPH + a trans-2-enoyl-[acyl-carrier protein] + H+ => a 2,3,4-saturated fatty acyl-[acp] + NADP+  (cytosol)
   Genes: LF82_0610

Genes: LF82_0612, LF82_0604, LF82_0608, LF82_0607, LF82_0605, LF82_0609, LF82_0610